143387.63 (emmamglass/PATHGENN): Thiamine metabolism
Organism: Fusobacterium necrophorum subsp. funduliforme
7 reactions and 7 genes.
The model file names no subsystems; reactions are grouped by the subsystem or pathway that their identifiers have in BiGG, VMH, KEGG or MetaCyc, so a group may be only a fragment of its pathway.
The model names genes by KEGG entries, such as fnf:BSQ88_08730. These are probably homologs, not this organism's own genes.

- Pyruvate + H+ + Glyceraldehyde3-phosphate => 1-deoxy-D-xylulose5-phosphate + CO2 in the cytosol. 1-Deoxy-D-Xylulose-5-Phosphate Synthase (EC 2.2.1.7), encoded by fnf:BSQ88_08730 or fnf:BSQ88_05275.
- Toxopyrimidine + ATP <=> ADP + H+ + 4-Amino-5-phosphomethyl-2-methylpyrimidine in the cytosol. Hydroxymethylpyrimidine Kinase (Phosphorylating) (EC 2.7.1.49), encoded by fnf:BSQ88_02545.
- 4-Amino-5-phosphomethyl-2-methylpyrimidine + ATP <=> 4-Amino-2-methyl-5-diphosphomethylpyrimidine + ADP in the cytosol. Hydroxymethylpyrimidine Phosphokinase (EC 2.7.4.7), encoded by fnf:BSQ88_02545.
- 4-Methyl-5--2-phosphoethyl-thiazole + H+ + 4-Amino-2-methyl-5-diphosphomethylpyrimidine <=> PPi + Thiamine phosphate in the cytosol. Tmp-Ppase (EC 2.5.1.3), encoded by fnf:BSQ88_02550.
- Thiamine phosphate + H2O => Thiamin + Phosphate + H+ in the cytosol. Rxnqt-4191.D (EC 3.1.3.-, 3.1.3.100, 3.1.3.2), encoded by fnf:BSQ88_07570 or psuu:Psuf_007680.
- ATP + Thiamin <=> AMP + TPP + H+ in the cytosol. Thiamine Pyrophosphokinase (EC 2.7.6.2), encoded by fnf:BSQ88_02920.
- TPP + H2O <=> Phosphate + H+ + Thiamine phosphate in the cytosol. Thiamin Diphosphate Phosphohydrolase (EC 3.6.1.15), encoded by fnf:BSQ88_07570 or psuu:Psuf_007680.